39498.0 (lanl/friendlyNets): Glycolysis / Gluconeogenesis
Organism: [Eubacterium] yurii
10 reactions and 13 genes.
The model file names no subsystems; reactions are grouped by the subsystem or pathway that their identifiers have in BiGG, VMH, KEGG or MetaCyc, so a group may be only a fragment of its pathway.

- Glyceraldehyde3-phosphate + NAD + Phosphate <=> 1,3-Bisphospho-D-glycerate + NADH + H+ in the cytosol. D-Glyceraldehyde-3-phosphate:NAD+ oxidoreductase(phosphorylating) (EC 1.2.1.12, 1.2.1.59), encoded by SKC64954.1.
- 3-Phosphoglycerate + ATP <=> ADP + 1,3-Bisphospho-D-glycerate in the cytosol. ATP:3-phospho-D-glycerate 1-phosphotransferase (EC 2.7.2.3), encoded by SKC64945.1.
- beta-D-Glucose 6-phosphate <=> D-fructose-6-phosphate in the cytosol. beta-D-Glucose 6-phosphate ketol-isomerase (EC 5.3.1.9), encoded by SKC35529.1.
- NAD + L-Lactate <=> NADH + Pyruvate + H+ in the cytosol. (S)-Lactate:NAD+ oxidoreductase (EC 1.1.1.27), encoded by SKC35158.1.
- ATP + Pyruvate => ADP + Phosphoenolpyruvate + H+ in the cytosol. ATP:pyruvate 2-O-phosphotransferase (EC 2.7.1.40), encoded by SKC34719.1.
- 2-Phospho-D-glycerate <=> H2O + Phosphoenolpyruvate in the cytosol. 2-phospho-D-glycerate hydro-lyase (phosphoenolpyruvate-forming) (EC 4.2.1.11), encoded by SKC64925.1.
- Pyruvate + TPP + H+ => 2-Hydroxyethyl-ThPP + CO2 in the cytosol. pyruvate:thiamin diphosphate acetaldehydetransferase (decarboxylating) (EC 1.2.4.1, 2.2.1.6, 4.1.1.1), encoded by SKC63199.1 and SKC63210.1.
- Glyceraldehyde3-phosphate <=> Glycerone-phosphate in the cytosol. D-glyceraldehyde-3-phosphate aldose-ketose-isomerase (EC 5.3.1.1), encoded by SKC64935.1.
- 2-Phospho-D-glycerate <=> 3-Phosphoglycerate in the cytosol. 2-Phospho-D-glycerate 2,3-phosphomutase (EC 5.4.2.1, 5.4.2.11, 5.4.2.12), encoded by SKC67207.1.
- Ethanol + NAD <=> NADH + H+ + Acetaldehyde in the cytosol. Ethanol:NAD+ oxidoreductase (EC 1.1.1.1, 1.1.1.71), encoded by SKC54150.1 or SKC49022.1 or SKC41958.1.